Chloroalkane and chloroalkene degradation in Desulfotomaculum carboxydivorans (strain DSM 14880 / VKM B-2319 / CO-1-SRB)
Subsystem of Path2Models BMID000000141826, a genome-scale metabolic model of Desulfotomaculum carboxydivorans (strain DSM 14880 / VKM B-2319 / CO-1-SRB). It holds 3 reactions and 4 genes.
The model assigns no subsystems; reactions are grouped by the KEGG pathway of their KEGG reaction, so a group may be only a fragment of its pathway. Arrows are two-way because the pipeline did not curate directions.

1. reduced ferredoxin:acetylene oxidoreductase (ATP-hydrolysing), EC 1.18.6.1
   2 H(+) + reduced ferredoxin + H2O + ATP + acetylene <=> oxidized ferredoxin + ADP + phosphate + ethene  (intracellular)
   Genes: Desca_1134 or Desca_1137 or Desca_1138

2. trans-3-Chloro-2-propene-1-ol:NAD+ oxidoreductase, EC 1.1.1.1
   H(+) + NADH(2-) + trans-3-Chloroallyl aldehyde <=> 3-chloroprop-2-en-1-ol + NAD(+)  (intracellular)
   Genes: Desca_1671

3. cis-3-chloro-2-propene-1-ol:NAD+ oxidoreductase, EC 1.1.1.1
   H(+) + NADH(2-) + cis-3-Chloroallyl aldehyde <=> cis-3-chloroprop-2-en-1-ol + NAD(+)  (intracellular)
   Genes: Desca_1671

Genes: Desca_1134, Desca_1137, Desca_1138, Desca_1671